Organism: Homo sapiens
Category: Metabolic

## Summary
A triglyceride (TG, triacylglycerol, TAG, or triacylglyceride) is an ester derived from glycerol and three fatty acids. Triglycerides are the main constituents of body fat in humans and other animals, as well as vegetable fat. They are also present in the blood to enable the bidirectional transference of adipose fat and blood glucose from the liver, and are a major component of human skin oils. (Wikipedia) De novo biosynthesis of triglycerides is also known as the phosphatidic acid pathway, and it is mainly associated with the liver and adipose tissue. All membrane-localized enzymes are coloured dark green in the image. First, dihydroxyacetone phosphate (or glycerone phosphate) from glycolysis is used by the cytosolic enzyme glycerol-3-phosphate dehydrogenase [NAD(+)] to synthesize sn-glycerol 3-phosphate. Second, the mitochondrial outer membrane enzyme glycerol-3-phosphate acyltransferase esterifies an acyl-group to the sn-1 position of sn-glycerol 3-phosphate to form 1-acyl-sn-glycerol 3-phosphate (lysophosphatidic acid or LPA). The next three steps are localized to the endoplasmic reticulum membrane. The enzyme 1-acyl-sn-glycerol-3-phosphate acyltransferase converts LPA into phosphatidic acid (1,2-diacyl-sn-glycerol 3-phosphate) by esterifying an acyl-group to the sn-2 position of the glycerol backbone. Next, magnesium-dependent phosphatidate phosphatase catalyzes the conversion of phosphatidic acid into diacylglycerol. Last, the enzyme diacylglycerol O-acyltransferase synthesizes triacylglycerol from diacylglycerol and a fatty acyl-CoA.

## Reactions
1. NADH + Dihydroxyacetone phosphate + Hydrogen Ion => NAD + Glycerol 3-phosphate; enzyme: Glycerol-3-phosphate dehydrogenase [NAD(+)], cytoplasmic (GPD1)
2. Docosanoyl-CoA + Glycerol 3-phosphate => Coenzyme A + LPA(22:0/0:0); enzyme: Glycerol-3-phosphate acyltransferase 1, mitochondrial (GPAM)
3. Meadoyl-CoA + LPA(22:0/0:0) => Coenzyme A + PA(22:0/20:3(5Z,8Z,11Z)); enzyme: 1-acyl-sn-glycerol-3-phosphate acyltransferase alpha (AGPAT1)
4. Water + PA(22:0/20:3(5Z,8Z,11Z)) => DG(22:0/20:3(5Z,8Z,11Z)/0:0) + Phosphate; enzyme: Phosphatidate phosphatase LPIN1 (LPIN1)
5. DG(22:0/20:3(5Z,8Z,11Z)/0:0) + Oleoyl-CoA => Coenzyme A + TG(22:0/20:3(5Z,8Z,11Z)/18:1(9Z)); enzyme: Diacylglycerol O-acyltransferase 1 (DGAT1)

## Linked pathways
Glycolysis via Dihydroxyacetone phosphate

## Proteins
Glycerol-3-phosphate acyltransferase 1, mitochondrial (GPAM, Q9HCL2); Glycerol-3-phosphate dehydrogenase [NAD(+)], cytoplasmic (GPD1, P21695); 1-acyl-sn-glycerol-3-phosphate acyltransferase alpha (AGPAT1, Q99943); Diacylglycerol O-acyltransferase 1 (DGAT1, O75907); Phosphatidate phosphatase LPIN1 (LPIN1, Q14693)

## Metabolites
Coenzyme A; DG(22:0/20:3(5Z,8Z,11Z)/0:0); Dihydroxyacetone phosphate; Docosanoyl-CoA; Glycerol 3-phosphate; Hydrogen Ion; LPA(22:0/0:0); Meadoyl-CoA; NAD; NADH; Oleoyl-CoA; PA(22:0/20:3(5Z,8Z,11Z)); Phosphate; TG(22:0/20:3(5Z,8Z,11Z)/18:1(9Z)); Water

## References
PMID 18238778, PMID 21873652, PMID 16214399, PMID 8944226, PMID 24549054, PMID 7772607, PMID 14702039, PMID 17974005

Pathway: De Novo Triacylglycerol Biosynthesis TG(22:0/20:3(5Z,8Z,11Z)/18:1(9Z)) (SMP0019747, PW020622)